One subsystem of myb71 (jotech/gapseq), a genome-scale metabolic model of an organism or community that the file does not name: 28 reactions and 20 genes.

- H+ + NADH + Maleylacetate → NAD + 3-Oxoadipate in the cytosol. 3-oxoadipate:NAD+ oxidoreductase (EC 1.3.1.32), encoded by MYb71_1_209 or MYb71_1_2136 or MYb71_1_215 or MYb71_1_2166 or MYb71_1_2357 or MYb71_1_2579 or MYb71_1_410 or MYb71_1_601 or MYb71_1_948 or MYb71_2_1016 or MYb71_2_1409 or MYb71_2_1903 or MYb71_2_2012 or MYb71_2_2113 or MYb71_2_260 or MYb71_2_451 or MYb71_2_757 or MYb71_2_917.
- H+ + NADPH + Maleylacetate → NADP + 3-Oxoadipate in the cytosol. 3-oxoadipate:NADP+ oxidoreductase (EC 1.3.1.32), encoded by MYb71_1_209 or MYb71_1_2136 or MYb71_1_215 or MYb71_1_2166 or MYb71_1_2357 or MYb71_1_2579 or MYb71_1_410 or MYb71_1_601 or MYb71_1_948 or MYb71_2_1016 or MYb71_2_1409 or MYb71_2_1903 or MYb71_2_2012 or MYb71_2_2113 or MYb71_2_260 or MYb71_2_451 or MYb71_2_757 or MYb71_2_917.
- S-(2,2-Dichloro-1-hydroxy)ethyl glutathione → GSH + 2,2-Dichloroacetaldehyde in the cytosol. S-(2,2-dichloro-1-hydroxy)ethyl-glutathione 2,2-dichloroacetaldehyde-lyase (glutathione-forming) (EC 2.5.1.18), encoded by MYb71_1_2124.
- 2 GSH + Tetrachlorohydroquinone ⇌ H+ + Oxidized glutathione + Cl- + 2,3,6-Trichlorohydroquinone in the cytosol. rxn03702 (EC 1.8.5.7), encoded by MYb71_1_1885.
- 2 GSH + 2,3,6-Trichlorohydroquinone ⇌ H+ + Oxidized glutathione + Cl- + 2,6-Dichlorohydroquinone in the cytosol. rxn03703 (EC 2.5.1.18), encoded by MYb71_1_2124.
- GSH + 2,2-Dichlorooxirane ⇌ H+ + Cl- + 2-(S-Glutathionyl)acetyl chloride in the cytosol. 1,1-dichloroethylene-epoxide:glutathione S-(chloroepoxyethyl)transferase [2-(S-glutathionyl)acetyl-chloride-forming] (EC 2.5.1.18), encoded by MYb71_1_2124.
- GSH + Chloroacetyl chloride ⇌ H+ + Cl- + S-(2-Chloroacetyl)glutathione in the cytosol. chloroacetyl-chloride:glutathione S-chloroacetyltransferase (EC 2.5.1.18), encoded by MYb71_1_2124.
- GSH + TCE ⇌ H+ + Cl- + DCVG in the cytosol. trichloroethene:glutathione S-(1,2-dichlorovinyl)transferase (EC 2.5.1.18), encoded by MYb71_1_2124.
- GSH + 2-(S-Glutathionyl)acetyl chloride ⇌ H+ + Cl- + 2-(S-Glutathionyl)acetyl glutathione in the cytosol. 2-(S-glutathionyl)acetyl-chloride:glutathione 2-(S-glutathionyl)acetyltransferase (EC 2.5.1.18), encoded by MYb71_1_2124.
- GSH + (1R,2S)-Naphthalene epoxide ⇌ (1R)-Hydroxy-(2R)-glutathionyl-1,2-dihydronaphthalene in the cytosol. (1R)-hydroxy-(2R)-glutathionyl-1,2-dihydronaphthalene glutathione-lyase (epoxide-forming) (EC 2.5.1.18), encoded by MYb71_1_2124.
- GSH + (1S,2R)-Naphthalene epoxide ⇌ (1R)-Glutathionyl-(2R)-hydroxy-1,2-dihydronaphthalene in the cytosol. (1R)-glutathionyl-(2R)-hydroxy-1,2-dihydronaphthalene glutathione-lyase (epoxide-forming) (EC 2.5.1.18), encoded by MYb71_1_2124.
- GSH + (1S,2R)-Naphthalene epoxide ⇌ (1S)-Hydroxy-(2S)-glutathionyl-1,2-dihydronaphthalene in the cytosol. (1S)-hydroxy-(2S)-glutathionyl-1,2-dihydronaphthalene glutathione-lyase (epoxide-forming) (EC 2.5.1.18), encoded by MYb71_1_2124.
- GSH + 1-Nitronaphthalene-7,8-oxide ⇌ 1-Nitro-7-hydroxy-8-glutathionyl-7,8-dihydronaphthalene in the cytosol. 1-nitro-7-hydroxy-8-glutathionyl-7,8-dihydronaphthalene glutathione-lyase (epoxide-forming) (EC 2.5.1.18), encoded by MYb71_1_2124.
- GSH + 1-Nitronaphthalene-7,8-oxide ⇌ 1-Nitro-7-glutathionyl-8-hydroxy-7,8-dihydronaphthalene in the cytosol. 1-nitro-7-glutathionyl-8-hydroxy-7,8-dihydronaphthalene glutathione-lyase (epoxide-forming) (EC 2.5.1.18), encoded by MYb71_1_2124.
- GSH + 1-Nitronaphthalene-5,6-oxide ⇌ 1-Nitro-5-hydroxy-6-glutathionyl-5,6-dihydronaphthalene in the cytosol. 1-nitro-5-hydroxy-6-glutathionyl-5,6-dihydronaphthalene glutathione-lyase (epoxide-forming) (EC 2.5.1.18), encoded by MYb71_1_2124.
- GSH + 1-Nitronaphthalene-5,6-oxide ⇌ 1-Nitro-5-glutathionyl-6-hydroxy-5,6-dihydronaphthalene in the cytosol. 1-nitro-5-glutathionyl-6-hydroxy-5,6-dihydronaphthalene glutathione-lyase (epoxide-forming) (EC 2.5.1.18), encoded by MYb71_1_2124.
- GSH + Bromobenzene-3,4-oxide ⇌ 3,4-Dihydro-3-hydroxy-4-S-glutathionyl bromobenzene in the cytosol. 3,4-dihydro-3-hydroxy-4-S-glutathionyl bromobenzene glutathione-lyase (epoxide-forming) (EC 2.5.1.18), encoded by MYb71_1_2124.
- GSH + Bromobenzene-2,3-oxide ⇌ 2,3-Dihydro-2-S-glutathionyl-3-hydroxy bromobenzene in the cytosol. 2,3-dihydro-2-S-glutathionyl-3-hydroxy bromobenzene glutathione-lyase (epoxide-forming) (EC 2.5.1.18), encoded by MYb71_1_2124.
- GSH + Benzo[a]pyrene-4,5-oxide ⇌ 4,5-Dihydro-4-hydroxy-5-S-glutathionyl-benzo[a]pyrene in the cytosol. 4,5-dihydro-4-hydroxy-5-S-glutathionyl-benzo[a]pyrene glutathione-lyase (epoxide-forming) (EC 2.5.1.18), encoded by MYb71_1_2124.
- GSH + Benzo[a]pyrene-7,8-diol ⇌ H2O + 7,8-Dihydro-7-hydroxy-8-S-glutathionyl-benzo[a]pyrene in the cytosol. 7,8-dihydro-7-hydroxy-8-S-glutathionyl-benzo[a]pyrene hydrolase (EC 2.5.1.18), encoded by MYb71_1_2124.
- GSH + Benzo[a]pyrene-cis-7,8-dihydrodiol ⇌ H2O + 7,8-Dihydro-7-hydroxy-8-S-glutathionyl-benzo[a]pyrene in the cytosol. 7,8-dihydro-7-hydroxy-8-S-glutathionyl-benzo[a]pyrene hydrolase (EC 2.5.1.18), encoded by MYb71_1_2124.
- GSH + 1,2-Dibromoethane ⇌ H+ + 2 HBr + Glutathione episulfonium ion in the cytosol. 1,2-dibromoethane:glutathione ethylenetransferase (episulfonium-forming) (EC 2.5.1.18), encoded by MYb71_1_2124.
- GSH + 2-Bromoacetaldehyde ⇌ H+ + HBr + S-(Formylmethyl)glutathione in the cytosol. 2-bromoacetaldehyde:glutathione S-(formylmethyl)transferase (EC 2.5.1.18), encoded by MYb71_1_2124.
- GSH + RX ⇌ H+ + HX + R-S-Glutathione in the cytosol. RX:glutathione R-transferase (EC 2.5.1.18), encoded by MYb71_1_2124.
- GSH + R-CN ⇌ H+ + HCN + R-S-Glutathione in the cytosol. R-nitrile:glutathione R-transferase (EC 2.5.1.18), encoded by MYb71_1_2124.
- GSH + Aldophosphamide → H2O + 4-Glutathionyl cyclophosphamide in the cytosol. 4-glutathionyl cyclophosphamide hydrolase (EC 2.5.1.18), encoded by MYb71_1_2124.
- GSH + 2,3-Epoxyaflatoxin B1 ⇌ Aflatoxin B1exo-8,9-epoxide-GSH in the cytosol. glutathione-S-transferase (EC 2.5.1.18), encoded by MYb71_1_2124.
- H+ + NADH + 5-Methylmaleylacetate → NAD + 2-Methyl-3-oxoadipate in the cytosol. maleylacetate reductase (EC 1.3.1.32), encoded by MYb71_1_209 or MYb71_1_2136 or MYb71_1_215 or MYb71_1_2166 or MYb71_1_2357 or MYb71_1_2579 or MYb71_1_410 or MYb71_1_601 or MYb71_1_948 or MYb71_2_1016 or MYb71_2_1409 or MYb71_2_1903 or MYb71_2_2012 or MYb71_2_2113 or MYb71_2_260 or MYb71_2_451 or MYb71_2_757 or MYb71_2_917.

Genes: MYb71_1_209, MYb71_1_2136, MYb71_1_215, MYb71_1_2166, MYb71_1_2357, MYb71_1_2579, MYb71_1_410, MYb71_1_601, MYb71_1_948, MYb71_2_1016, MYb71_2_1409, MYb71_2_1903, MYb71_2_2012, MYb71_2_2113, MYb71_2_260, MYb71_2_451, MYb71_2_757, MYb71_2_917, MYb71_1_1885, MYb71_1_2124

Subsystem: pentachlorophenol degradation